iRhto1108C (ranaabarghout/kinGEMs): Purine and Pyrimidine Biosynthesis
Organism: an organism or community that the file does not name
23 reactions and 24 genes.
The model file names no subsystems; reactions are grouped by the subsystem or pathway that their identifiers have in BiGG, VMH, KEGG or MetaCyc, so a group may be only a fragment of its pathway.

1. 3',5'-cyclic-nucleotide phosphodiesterase, EC 3.1.4.17
   3',5'-cyclic dAMP + H2O → dAMP + H+  (cytoplasm)
   Genes: PDE1 or PDE2

2. 3',5'-cyclic-nucleotide phosphodiesterase, EC 3.1.4.17
   3',5'-cyclic IMP + H2O → H+ + IMP  (cytoplasm)
   Genes: PDE2

3. adenylosuccinate synthase, EC 6.3.4.4
   L-aspartate + GTP + IMP → adenylo-succinate + GDP + 2 H+ + phosphate  (cytoplasm)
   Genes: ADE12

4. adenylosuccinate lyase, EC 4.3.2.2
   adenylo-succinate ⇌ AMP + fumarate  (cytoplasm)
   Genes: ADE13

5. dihydoorotic acid dehydrogenase, EC 1.3.3.1
   (S)-dihydroorotate + fumarate → orotate + succinate  (cytoplasm)
   Genes: URA1

6. orotate phosphoribosyltransferase, EC 2.4.2.10
   orotidine 5'-(dihydrogen phosphate) + diphosphate ⇌ orotate + PRPP  (cytoplasm)
   Genes: URA5

7. phosphoribosylpyrophosphate amidotransferase, EC 2.4.2.14
   L-glutamine + H2O + PRPP → L-glutamate + diphosphate + 5-phosphoribosylamine  (cytoplasm)
   Genes: ADE4

8. IMP dehydrogenase, EC 1.1.1.205
   H2O + IMP + NAD → H+ + NADH + xanthosine-5-phosphate  (cytoplasm)
   Genes: IMD4,IMD2

9. GMP synthase, EC 6.3.5.2
   ATP + L-glutamine + H2O + xanthosine-5-phosphate → AMP + L-glutamate + GMP + 2 H+ + diphosphate  (cytoplasm)
   Genes: GUA1

10. guanylate kinase (GMP:dATP), EC 2.7.4.8
   dATP + GMP ⇌ dADP + GDP  (cytoplasm)
   Genes: GUK1

11. inosine monophosphate cyclohydrolase, EC 2.1.2.3
   phosphoribosyl-formamido-carboxamide ⇌ H2O + IMP  (cytoplasm)
   Genes: ADE17,ADE16

12. 3',5'-cyclic-nucleotide phosphodiesterase, EC 3.1.4.17
   3',5'-cyclic CMP + H2O → CMP + H+  (cytoplasm)
   Genes: PDE2

13. aspartate carbamoyltransferase, EC 6.3.5.5
   L-aspartate + carbamoyl phosphate → N-carbamoyl-L-aspartate + H+ + phosphate  (cytoplasm)
   Genes: URA2

14. dihydroorotase, EC 3.5.2.3
   (S)-dihydroorotate + H2O ⇌ N-carbamoyl-L-aspartate + H+  (cytoplasm)
   Genes: URA4

15. ATP adenylyltransferase, EC 2.7.7.53
   ADP + ATP + H+ → P(1),P(4)-bis(5'-adenosyl) tetraphosphate + phosphate  (cytoplasm)
   Genes: rt5328 or APA2

16. CTP synthase (glutamine), EC 6.3.4.2
   ATP + L-glutamine + H2O + UTP → ADP + CTP + L-glutamate + 2 H+ + phosphate  (cytoplasm)
   Genes: URA7

17. glycinamide ribotide transformylase, EC 2.1.2.2
   10-formyl-THF + 5-phospho-ribosyl-glycineamide → 5'-phosphoribosyl-N-formylglycineamide + H+ + THF  (cytoplasm)
   Genes: ADE8

18. 5'-phosphoribosylformyl glycinamidine synthetase, EC 6.3.5.3
   ATP + 5'-phosphoribosyl-N-formylglycineamide + L-glutamine + H2O → ADP + 5'-phosphoribosyl-N-formylglycineamidine + L-glutamate + H+ + phosphate  (cytoplasm)
   Genes: ADE6

19. phopshoribosylaminoimidazole synthetase, EC 6.3.3.1
   ATP + 5'-phosphoribosyl-N-formylglycineamidine → ADP + 5'-phosphoribosyl-5-aminoimidazole + H+ + phosphate  (cytoplasm)
   Genes: ADE5,7

20. phosphoribosylaminoimidazolecarboxamide formyltransferase, EC 2.1.2.3
   10-formyl-THF + AICAR ⇌ phosphoribosyl-formamido-carboxamide + THF  (cytoplasm)
   Genes: ADE17,ADE16

21. orotidine-5'-phosphate decarboxylase, EC 4.1.1.23
   H+ + orotidine 5'-(dihydrogen phosphate) → CO2 + UMP  (cytoplasm)
   Genes: URA3

22. phosphoribosyl amino imidazolesuccinocarbozamide synthetase, EC 6.3.2.6
   phosphoribosyl-carboxy-aminoimidazole + L-aspartate + ATP → 5'-phosphoribosyl-4-(N-succinocarboxamide)-5-aminoimidazole + ADP + H+ + phosphate  (cytoplasm)
   Genes: ADE1

23. yUMP synthetase, EC 4.2.1.70
   ribose-5-phosphate + uracil ⇌ H2O + pseudouridine 5'-phosphate  (cytoplasm)
   Genes: DEG1 or PUS4 or PUS1